A KEGG organism pathway
Organism: Chlamydia trachomatis A/7249 (Prokaryotes > Bacteria > Chlamydiota > Chlamydia)
Derived from the reference map by orthology, which does not show that the pathway is active here.

Reactions
* L-Arginine => Agmatine. L-Arginine <=> Agmatine + CO2 (R00566, EC 4.1.1.19). Catalysed by arginine decarboxylase: A7249_00397.
* L-erythro-4-Hydroxyglutamate => (4R)-4-Hydroxy-2-oxoglutarate. L-erythro-4-Hydroxyglutamate + 2-Oxoglutarate <=> (4R)-4-Hydroxy-2-oxoglutarate + L-Glutamate (R05052, EC 2.6.1.1). Catalysed by aspartate aminotransferase: A7249_00682.

Name of this pathway: Arginine and proline metabolism - Chlamydia trachomatis A/7249
KEGG pathway ctrz00330
Class: Metabolism > Amino acid metabolism
